A KEGG organism pathway
Organism: Shigella flexneri 301 (serotype 2a) (Prokaryotes > Bacteria > Enterobacteria > Shigella)
Derived from the reference map by orthology, which does not show that the pathway is active here.

Reaction sequence 1:
1) 5-Phospho-alpha-D-ribose 1-diphosphate + L-Glutamine => 5-Phosphoribosylamine. 5-Phosphoribosylamine + Diphosphate + L-Glutamate <=> L-Glutamine + 5-Phospho-alpha-D-ribose 1-diphosphate + H2O (R01072, EC 2.4.2.14). Catalysed by amidophosphoribosyltransferase: purF (SF2388).
2) 5-Phosphoribosylamine => 5'-Phosphoribosylglycinamide. ATP + 5-Phosphoribosylamine + Glycine <=> ADP + Orthophosphate + 5'-Phosphoribosylglycinamide (R04144, EC 6.3.4.13). Catalysed by phosphoribosylamine---glycine ligase: purD (SF4077).
3) 5'-Phosphoribosylglycinamide => 5'-Phosphoribosyl-N-formylglycinamide. 10-Formyltetrahydrofolate + 5'-Phosphoribosylglycinamide <=> Tetrahydrofolate + 5'-Phosphoribosyl-N-formylglycinamide (R04325, EC 2.1.2.2). Catalysed by phosphoribosylglycinamide formyltransferase 1: purN (SF2544). Alternatively: Formate + ATP + 5'-Phosphoribosylglycinamide <=> ADP + Orthophosphate + 5'-Phosphoribosyl-N-formylglycinamide (R06974, EC 6.3.1.21). Catalysed by phosphoribosylglycinamide formyltransferase 2: purT (SF1859).
4) 5'-Phosphoribosyl-N-formylglycinamide => 2-(Formamido)-N1-(5'-phosphoribosyl)acetamidine. ATP + 5'-Phosphoribosyl-N-formylglycinamide + L-Glutamine + H2O <=> ADP + Orthophosphate + 2-(Formamido)-N1-(5'-phosphoribosyl)acetamidine + L-Glutamate (R04463, EC 6.3.5.3). Catalysed by phosphoribosylformylglycinamidine synthase: purL (SF2604).
5) 2-(Formamido)-N1-(5'-phosphoribosyl)acetamidine => Aminoimidazole ribotide. ATP + 2-(Formamido)-N1-(5'-phosphoribosyl)acetamidine <=> ADP + Orthophosphate + Aminoimidazole ribotide (R04208, EC 6.3.3.1). Catalysed by phosphoribosylformylglycinamidine cyclo-ligase: purM (SF2543).
6) Aminoimidazole ribotide => 5-Carboxyamino-1-(5-phospho-D-ribosyl)imidazole. ATP + Aminoimidazole ribotide + HCO3- <=> ADP + Orthophosphate + 5-Carboxyamino-1-(5-phospho-D-ribosyl)imidazole (R07404, EC 6.3.4.18). Catalysed by 5-(carboxyamino)imidazole ribonucleotide synthase: purK (SF0453).
7) 5-Carboxyamino-1-(5-phospho-D-ribosyl)imidazole <=> 1-(5-Phospho-D-ribosyl)-5-amino-4-imidazolecarboxylate (R07405, EC 5.4.99.18). Catalysed by 5-(carboxyamino)imidazole ribonucleotide mutase: purE (SF0454).
8) 1-(5-Phospho-D-ribosyl)-5-amino-4-imidazolecarboxylate <=> 1-(5'-Phosphoribosyl)-5-amino-4-(N-succinocarboxamide)-imidazole. ATP + 1-(5-Phospho-D-ribosyl)-5-amino-4-imidazolecarboxylate + L-Aspartate <=> ADP + Orthophosphate + 1-(5'-Phosphoribosyl)-5-amino-4-(N-succinocarboxamide)-imidazole (R04591, EC 6.3.2.6). Catalysed by phosphoribosylaminoimidazole-succinocarboxamide synthase: purC (SF2519).
9) 1-(5'-Phosphoribosyl)-5-amino-4-(N-succinocarboxamide)-imidazole <=> 1-(5'-Phosphoribosyl)-5-amino-4-imidazolecarboxamide. 1-(5'-Phosphoribosyl)-5-amino-4-(N-succinocarboxamide)-imidazole <=> Fumarate + 1-(5'-Phosphoribosyl)-5-amino-4-imidazolecarboxamide (R04559, EC 4.3.2.2). Catalysed by adenylosuccinate lyase: purB (SF1150).
10) 1-(5'-Phosphoribosyl)-5-amino-4-imidazolecarboxamide => 1-(5'-Phosphoribosyl)-5-formamido-4-imidazolecarboxamide. 10-Formyltetrahydrofolate + 1-(5'-Phosphoribosyl)-5-amino-4-imidazolecarboxamide <=> Tetrahydrofolate + 1-(5'-Phosphoribosyl)-5-formamido-4-imidazolecarboxamide (R04560, EC 2.1.2.3). Catalysed by phosphoribosylaminoimidazolecarboxamide formyltransferase / IMP cyclohydrolase: purH (SF4078).
11) 1-(5'-Phosphoribosyl)-5-formamido-4-imidazolecarboxamide <=> IMP. IMP + H2O <=> 1-(5'-Phosphoribosyl)-5-formamido-4-imidazolecarboxamide (R01127, EC 3.5.4.10). Catalysed by phosphoribosylaminoimidazolecarboxamide formyltransferase / IMP cyclohydrolase: purH.

Reaction sequence 2 (genes listed for only part of it):
1) AMP => IMP. Reaction R00181. No gene is listed for this step.
2) IMP => Inosine. IMP + H2O <=> Inosine + Orthophosphate (R01126, EC 3.1.3.5, 3.1.3.-). Catalysed by 5'/3'-nucleotidase: surE (SF2767); 5'-nucleotidase / UDP-sugar diphosphatase: ushA (CP0185), ushA (SF0425); GMP/IMP 5'-nucleotidase: yrfG (SF3417).
3) From the substrate of step 1: AMP => Adenosine. AMP + H2O <=> Adenosine + Orthophosphate (R00183, EC 3.1.3.5). Catalysed by 5'/3'-nucleotidase: surE; 5'-nucleotidase / UDP-sugar diphosphatase: ushA.
4) Adenosine => Inosine. Adenosine + H2O <=> Inosine + Ammonia (R01560, EC 3.5.4.4). Catalysed by adenosine deaminase: add (SF1648); purine-nucleoside/S-methyl-5'-thioadenosine phosphorylase / adenosine deaminase: yfiH (SF2654).
5) Inosine <=> Hypoxanthine. Inosine + Orthophosphate <=> Hypoxanthine + alpha-D-Ribose 1-phosphate (R01863, EC 2.4.2.1). Catalysed by purine-nucleoside phosphorylase: deoD (SF4416); purine-nucleoside/S-methyl-5'-thioadenosine phosphorylase / adenosine deaminase: yfiH; purine/pyrimidine-nucleoside phosphorylase: yaiE (SF0327).
6) Hypoxanthine => Xanthine. Hypoxanthine + NAD+ + H2O <=> Xanthine + NADH + H+ (R01768, EC 1.17.1.4). Catalysed by xanthine dehydrogenase molybdenum-binding subunit: SF2868; xanthine dehydrogenase FAD-binding subunit: ygeT (SF2869); xanthine dehydrogenase iron-sulfur-binding subunit: SF2870.
7) Xanthine => Urate. Xanthine + NAD+ + H2O <=> Urate + NADH + H+ (R02103, EC 1.17.1.4). Catalysed by xanthine dehydrogenase molybdenum-binding subunit: SF2868; xanthine dehydrogenase FAD-binding subunit: ygeT; xanthine dehydrogenase iron-sulfur-binding subunit: SF2870.

Reaction sequence 3:
1) IMP => Xanthosine 5'-phosphate. IMP + NAD+ + H2O <=> Xanthosine 5'-phosphate + NADH + H+ (R01130, EC 1.1.1.205). Catalysed by IMP dehydrogenase: guaB (SF2554).
2) Xanthosine 5'-phosphate => GMP. ATP + Xanthosine 5'-phosphate + Ammonia <=> AMP + Diphosphate + GMP (R01230, EC 6.3.5.2). Catalysed by GMP synthase (glutamine-hydrolysing): guaA (SF2553). Alternatively: ATP + Xanthosine 5'-phosphate + L-Glutamine + H2O <=> AMP + Diphosphate + GMP + L-Glutamate (R01231, EC 6.3.5.2). Catalysed by GMP synthase (glutamine-hydrolysing): guaA.
3) GMP <=> GDP. ATP + GMP <=> ADP + GDP (R00332, EC 2.7.4.8). Catalysed by guanylate kinase: gmk (SF3688).
4) GDP <=> GTP. ATP + GDP <=> ADP + GTP (R00330, EC 2.7.4.6). Catalysed by nucleoside-diphosphate kinase: ndk (SF2564).

Reaction sequence 4:
1) IMP => N6-(1,2-Dicarboxyethyl)-AMP. GTP + IMP + L-Aspartate <=> GDP + Orthophosphate + N6-(1,2-Dicarboxyethyl)-AMP (R01135, EC 6.3.4.4). Catalysed by adenylosuccinate synthase: purA (SF4332).
2) N6-(1,2-Dicarboxyethyl)-AMP => AMP. N6-(1,2-Dicarboxyethyl)-AMP <=> Fumarate + AMP (R01083, EC 4.3.2.2). Catalysed by adenylosuccinate lyase: purB.
3) AMP <=> ADP. ATP + AMP <=> 2 ADP (R00127, EC 2.7.4.3). Catalysed by adenylate kinase: adk (SF0419).
4) ADP <=> ATP. ATP + NDP <=> ADP + Nucleoside triphosphate (R00331, EC 2.7.4.6). Catalysed by nucleoside-diphosphate kinase: ndk.

Reaction sequence 5:
1) ADP => dADP. dADP + Thioredoxin disulfide + H2O <=> Thioredoxin + ADP (R02017, EC 1.17.4.1). Catalysed by ribonucleoside-diphosphate reductase alpha chain: nrdA (SF2316), nrdE (SF2703); ribonucleoside-diphosphate reductase beta chain: nrdB (SF2317), nrdF (SF2704).
2) dADP <=> dATP. ATP + dADP <=> ADP + dATP (R01137, EC 2.7.4.6). Catalysed by nucleoside-diphosphate kinase: ndk.
3) New starting compound: GDP => dGDP. dGDP + Thioredoxin disulfide + H2O <=> GDP + Thioredoxin (R02019, EC 1.17.4.1). Catalysed by ribonucleoside-diphosphate reductase alpha chain: nrdA, nrdE; ribonucleoside-diphosphate reductase beta chain: nrdB, nrdF.
4) dGDP <=> dGTP. ATP + dGDP <=> ADP + dGTP (R01857, EC 2.7.4.6). Catalysed by nucleoside-diphosphate kinase: ndk.
5) New starting compound: CDP => dCDP. dCDP + Thioredoxin disulfide + H2O <=> Thioredoxin + CDP (R02024, EC 1.17.4.1). Catalysed by ribonucleoside-diphosphate reductase alpha chain: nrdA, nrdE; ribonucleoside-diphosphate reductase beta chain: nrdB, nrdF.
6) dCDP => dCTP. ATP + dCDP <=> ADP + dCTP (R02326, EC 2.7.4.6). Catalysed by nucleoside-diphosphate kinase: ndk.
7) New starting compound: UDP => dUDP. dUDP + Thioredoxin disulfide + H2O <=> Thioredoxin + UDP (R02018, EC 1.17.4.1). Catalysed by ribonucleoside-diphosphate reductase alpha chain: nrdA, nrdE; ribonucleoside-diphosphate reductase beta chain: nrdB, nrdF.
8) dUDP => dUTP. ATP + dUDP <=> ADP + dUTP (R02331, EC 2.7.4.6). Catalysed by nucleoside-diphosphate kinase: ndk.

Reaction sequence 6 (genes listed for only part of it):
1) GMP => Guanosine. GMP + H2O <=> Guanosine + Orthophosphate (R01227, EC 3.1.3.5, 3.1.3.-). Catalysed by 5'/3'-nucleotidase: surE; 5'-nucleotidase / UDP-sugar diphosphatase: ushA; GMP/IMP 5'-nucleotidase: yrfG.
2) Guanosine <=> Guanine. Guanosine + Orthophosphate <=> Guanine + alpha-D-Ribose 1-phosphate (R02147, EC 2.4.2.1). Catalysed by purine-nucleoside phosphorylase: deoD; purine-nucleoside/S-methyl-5'-thioadenosine phosphorylase / adenosine deaminase: yfiH; purine/pyrimidine-nucleoside phosphorylase: yaiE.
3) Guanine => Xanthine. Reaction R01676. No gene is listed for this step.
4) Xanthine => Urate. Reaction R02103 (SF2868, ygeT, SF2870), as in step 7 of reaction sequence 2.

Further reactions:
  5-Hydroxyisourate => 5-Hydroxy-2-oxo-4-ureido-2,5-dihydro-1H-imidazole-5-carboxylate. 5-Hydroxyisourate + H2O <=> 5-Hydroxy-2-oxo-4-ureido-2,5-dihydro-1H-imidazole-5-carboxylate (R06601, EC 3.5.2.17). Catalysed by 5-hydroxyisourate hydrolase: SF2017.
  D-Ribose 5-phosphate => 5-Phospho-alpha-D-ribose 1-diphosphate. ATP + D-Ribose 5-phosphate <=> AMP + 5-Phospho-alpha-D-ribose 1-diphosphate (R01049, EC 2.7.6.1). Catalysed by ribose-phosphate pyrophosphokinase: prsA (SF1210).
  1-(5'-Phosphoribosyl)-5-amino-4-imidazolecarboxamide <=> 5-Amino-4-imidazolecarboxyamide. 1-(5'-Phosphoribosyl)-5-amino-4-imidazolecarboxamide + Diphosphate <=> 5-Amino-4-imidazolecarboxyamide + 5-Phospho-alpha-D-ribose 1-diphosphate (R04378, EC 2.4.2.7). Catalysed by adenine phosphoribosyltransferase: apt (SF0414).
  AMP => Adenine. AMP + H2O <=> Adenine + D-Ribose 5-phosphate (R00182, EC 3.2.2.4). Catalysed by AMP nucleosidase: amn (SF2053); pyrimidine/purine-5'-nucleotide nucleosidase: ygdH (SF2808).
  Adenine => Hypoxanthine. Adenine + H2O <=> Hypoxanthine + Ammonia (R01244, EC 3.5.4.2). Catalysed by adenine deaminase: yicP (SF3796).
  Hypoxanthine => IMP. IMP + Diphosphate <=> Hypoxanthine + 5-Phospho-alpha-D-ribose 1-diphosphate (R01132, EC 2.4.2.8). Catalysed by hypoxanthine phosphoribosyltransferase: hpt (SF0122).
  Adenine <=> Deoxyadenosine. Deoxyadenosine + Orthophosphate <=> Adenine + 2-Deoxy-D-ribose 1-phosphate (R02557, EC 2.4.2.1). Catalysed by purine-nucleoside phosphorylase: deoD.
  dAMP <=> dADP. ATP + dAMP <=> ADP + dADP (R01547, EC 2.7.4.3). Catalysed by adenylate kinase: adk.
  dAMP <=> Deoxyadenosine. dAMP + H2O <=> Deoxyadenosine + Orthophosphate (R02088, EC 3.1.3.5, 3.1.3.89). Catalysed by 5'/3'-nucleotidase: surE; 5'-deoxynucleotidase: SF2367; 5'-nucleotidase / UDP-sugar diphosphatase: ushA.
  Deoxyadenosine => Deoxyinosine. Deoxyadenosine + H2O <=> Deoxyinosine + Ammonia (R02556, EC 3.5.4.4). Catalysed by adenosine deaminase: add.
  Deoxyinosine <=> Hypoxanthine. Deoxyinosine + Orthophosphate <=> Hypoxanthine + 2-Deoxy-D-ribose 1-phosphate (R02748, EC 2.4.2.1). Catalysed by purine-nucleoside phosphorylase: deoD.
  AMP <=> Adenine. AMP + Diphosphate <=> Adenine + 5-Phospho-alpha-D-ribose 1-diphosphate (R00190, EC 2.4.2.7). Catalysed by adenine phosphoribosyltransferase: apt.
  Inosine <=> IMP. ATP + Inosine <=> ADP + IMP (R01131, EC 2.7.1.73). Catalysed by inosine kinase: gsk (SF0422).
  Adenosine <=> Adenine. Adenosine + Orthophosphate <=> Adenine + alpha-D-Ribose 1-phosphate (R01561, EC 2.4.2.1). Catalysed by purine-nucleoside phosphorylase: deoD; purine-nucleoside/S-methyl-5'-thioadenosine phosphorylase / adenosine deaminase: yfiH; purine/pyrimidine-nucleoside phosphorylase: yaiE.
  Xanthine => Xanthosine 5'-phosphate. Xanthosine 5'-phosphate + Diphosphate <=> Xanthine + 5-Phospho-alpha-D-ribose 1-diphosphate (R02142, EC 2.4.2.22, 2.4.2.8). Catalysed by hypoxanthine phosphoribosyltransferase: hpt; xanthine phosphoribosyltransferase: gpt (SF0286).
  Xanthosine 5'-phosphate => Xanthosine. Xanthosine 5'-phosphate + H2O <=> Xanthosine + Orthophosphate (R02719, EC 3.1.3.5). Catalysed by 5'/3'-nucleotidase: surE; 5'-nucleotidase / UDP-sugar diphosphatase: ushA.
  Xanthosine <=> Xanthine. Xanthosine + Orthophosphate <=> Xanthine + alpha-D-Ribose 1-phosphate (R02297, EC 2.4.2.1). Catalysed by purine-nucleoside phosphorylase: deoD; purine/pyrimidine-nucleoside phosphorylase: yaiE.
  Allantoate => (S)-Ureidoglycine. Allantoate + H2O <=> (S)-Ureidoglycine + Ammonia + CO2 (R02423, EC 3.5.3.9). Catalysed by allantoate deiminase: ylbB (SF0450).
  (S)-Ureidoglycine => (S)-Ureidoglycolate. (S)-Ureidoglycine + H2O <=> (S)-Ureidoglycolate + Ammonia (R05554, EC 3.5.3.26). Catalysed by (S)-ureidoglycine aminohydrolase: ylbA (SF0449).
  (S)-Ureidoglycolate <=> Urea + Glyoxylate. (S)-Ureidoglycolate <=> Glyoxylate + Urea (R00776, EC 4.3.2.3). Catalysed by ureidoglycolate lyase: ybbT (SF0444).
  Carbamoyl phosphate => HCO3- + Ammonia. ATP + Ammonia + HCO3- <=> ADP + Carbamoyl phosphate + H2O (R00150, EC 2.7.2.2). Catalysed by carbamate kinase: arcC (SF0452).
  P1,P4-Bis(5'-adenosyl)tetraphosphate => ADP. P1,P4-Bis(5'-adenosyl)tetraphosphate + H2O <=> 2 ADP (R00125, EC 3.6.1.41). Catalysed by bis(5'-nucleosyl)-tetraphosphatase (symmetrical): apaH (SF0046).
  ATP => AMP. ATP + H2O <=> AMP + Diphosphate (R00087, EC 3.6.1.9). Catalysed by nucleoside triphosphate diphosphatase: mazG (SF2796).
  ATP => 3',5'-Cyclic AMP. ATP <=> 3',5'-Cyclic AMP + Diphosphate (R00089, EC 4.6.1.1). Catalysed by adenylate cyclase, class 1: cyaA (SF3878).
  3',5'-Cyclic AMP => AMP. 3',5'-Cyclic AMP + H2O <=> AMP (R00191, EC 3.1.4.53). Catalysed by 3',5'-cyclic-AMP phosphodiesterase: icc (SF3072).
  ATP => dATP. ATP + Formate <=> dATP + CO2 + H2O (R11634, EC 1.1.98.6). Catalysed by ribonucleoside-triphosphate reductase (formate): nrdD (SF4252).
  GMP => IMP. IMP + Ammonia + NADP+ <=> GMP + NADPH + H+ (R01134, EC 1.7.1.7). Catalysed by GMP reductase: guaC (SF0101).
  GMP <=> Guanosine. ATP + Guanosine <=> ADP + GMP (R01228, EC 2.7.1.73). Catalysed by inosine kinase: gsk.
  Guanine => GMP. GMP + Diphosphate <=> Guanine + 5-Phospho-alpha-D-ribose 1-diphosphate (R01229, EC 2.4.2.22, 2.4.2.8). Catalysed by hypoxanthine phosphoribosyltransferase: hpt; xanthine phosphoribosyltransferase: gpt.
  dGTP => dGMP. dGTP + H2O <=> dGMP + Diphosphate (R01855, EC 3.6.1.-). Catalysed by XTP/dITP diphosphohydrolase: yggV (SF2945).
  dGMP <=> Deoxyguanosine. dGMP + H2O <=> Deoxyguanosine + Orthophosphate (R01968, EC 3.1.3.5, 3.1.3.89). Catalysed by 5'/3'-nucleotidase: surE; 5'-deoxynucleotidase: SF2367; 5'-nucleotidase / UDP-sugar diphosphatase: ushA.
  dGMP <=> dGDP. ATP + dGMP <=> ADP + dGDP (R02090, EC 2.7.4.8). Catalysed by guanylate kinase: gmk.
  N6-Succino-2-amino-2'-deoxyadenylate => dZMP. N6-Succino-2-amino-2'-deoxyadenylate <=> dZMP + Fumarate (R12851, EC 4.3.2.2). Catalysed by adenylosuccinate lyase: purB.
  dZMP => dZDP. dZMP + ATP <=> dZDP + ADP (R12852, EC 2.7.4.8). Catalysed by guanylate kinase: gmk.
  dZDP => dZTP. dZDP + ATP <=> dZTP + ADP (R12853, EC 2.7.4.6). Catalysed by nucleoside-diphosphate kinase: ndk.
  Deoxyguanosine <=> Guanine. Deoxyguanosine + Orthophosphate <=> Guanine + 2-Deoxy-D-ribose 1-phosphate (R01969, EC 2.4.2.1). Catalysed by purine-nucleoside phosphorylase: deoD.
  GTP => GMP. GTP + H2O <=> GMP + Diphosphate (R00426, EC 3.6.1.9). Catalysed by nucleoside triphosphate diphosphatase: mazG.
  GTP => Guanosine 3'-diphosphate 5'-triphosphate. ATP + GTP <=> AMP + Guanosine 3'-diphosphate 5'-triphosphate (R00429, EC 2.7.6.5). Catalysed by GTP pyrophosphokinase: relA (SF2797); GTP diphosphokinase / guanosine-3',5'-bis(diphosphate) 3'-diphosphatase: spoT (SF3690).
  Guanosine 3'-diphosphate 5'-triphosphate <=> Guanosine 3',5'-bis(diphosphate). Guanosine 3'-diphosphate 5'-triphosphate + H2O <=> Guanosine 3',5'-bis(diphosphate) + Orthophosphate (R03409, EC 3.6.1.11, 3.6.1.40). Catalysed by exopolyphosphatase / guanosine-5'-triphosphate,3'-diphosphate pyrophosphatase: ppx (SF2546), gppA (SF3852).
  Guanosine 3',5'-bis(diphosphate) <=> GDP. Guanosine 3',5'-bis(diphosphate) + H2O <=> GDP + Diphosphate (R00336, EC 3.1.7.2). Catalysed by GTP diphosphokinase / guanosine-3',5'-bis(diphosphate) 3'-diphosphatase: spoT.
  GTP => 3',5'-Cyclic GMP. GTP <=> 3',5'-Cyclic GMP + Diphosphate (R00434, EC 4.6.1.1). Catalysed by adenylate cyclase, class 1: cyaA.
  GTP => dGTP. GTP + Formate <=> dGTP + CO2 + H2O (R11633, EC 1.1.98.6). Catalysed by ribonucleoside-triphosphate reductase (formate): nrdD.
  IDP <=> ITP. ATP + IDP <=> ADP + ITP (R00722, EC 2.7.4.6). Catalysed by nucleoside-diphosphate kinase: ndk.
  ITP => IMP. ITP + H2O <=> IMP + Diphosphate (R00720, EC 3.6.1.66). Catalysed by XTP/dITP diphosphohydrolase: yggV; nucleoside triphosphate diphosphatase: mazG.
  ADP-ribose => D-Ribose 5-phosphate. ADP-ribose + H2O <=> AMP + D-Ribose 5-phosphate (R01054, EC 3.6.1.13, 3.6.1.-). Catalysed by ADP-ribose diphosphatase: nudF (SF3074); ADP compounds hydrolase: nudE (SF3415).
  alpha-D-Ribose 1-phosphate <=> D-Ribose 5-phosphate (R01057, EC 5.4.2.2, 5.4.2.7). Catalysed by phosphoglucomutase: pgm (SF0605); phosphopentomutase: yhfW (SF3398), deoB (SF4415).
  XTP => Xanthosine 5'-phosphate. XTP + H2O <=> Xanthosine 5'-phosphate + Diphosphate (R02720, EC 3.6.1.66). Catalysed by XTP/dITP diphosphohydrolase: yggV.
  dIDP <=> dITP. ATP + dIDP <=> ADP + dITP (R03530, EC 2.7.4.6). Catalysed by nucleoside-diphosphate kinase: ndk.
  dITP => 2'-Deoxyinosine 5'-phosphate. dITP + H2O <=> 2'-Deoxyinosine 5'-phosphate + Diphosphate (R03531, EC 3.6.1.66). Catalysed by XTP/dITP diphosphohydrolase: yggV.
  2',3'-Cyclic AMP => 3'-AMP. 2',3'-Cyclic AMP + H2O <=> 3'-AMP (R03537, EC 3.1.4.16). Catalysed by 2',3'-cyclic-nucleotide 2'-phosphodiesterase / 3'-nucleotidase: cpdB (SF4273).
  3'-AMP => Adenosine. 3'-AMP + H2O <=> Adenosine + Orthophosphate (R01562, EC 3.1.3.6). Catalysed by 2',3'-cyclic-nucleotide 2'-phosphodiesterase / 3'-nucleotidase: cpdB; 5'/3'-nucleotidase: surE.
  2',3'-Cyclic GMP => Guanosine 3'-phosphate. 2',3'-Cyclic GMP + H2O <=> Guanosine 3'-phosphate (R05135, EC 3.1.4.16). Catalysed by 2',3'-cyclic-nucleotide 2'-phosphodiesterase / 3'-nucleotidase: cpdB.
  Guanosine 3'-phosphate => Guanosine. Guanosine 3'-phosphate + H2O <=> Guanosine + Orthophosphate (R02148, EC 3.1.3.6). Catalysed by 2',3'-cyclic-nucleotide 2'-phosphodiesterase / 3'-nucleotidase: cpdB; 5'/3'-nucleotidase: surE.
  Sulfate => Adenylyl sulfate. ATP + Sulfate <=> Diphosphate + Adenylyl sulfate (R00529, EC 2.7.7.4). Catalysed by sulfate adenylyltransferase subunit 1: cysN (SF2774); sulfate adenylyltransferase subunit 2: cysD (SF2775).
  Adenylyl sulfate => 3'-Phosphoadenylyl sulfate. ATP + Adenylyl sulfate <=> ADP + 3'-Phosphoadenylyl sulfate (R00509, EC 2.7.1.25). Catalysed by adenylylsulfate kinase: cysC (SF2773).

This pathway is Purine metabolism - Shigella flexneri 301 (serotype 2a).
KEGG pathway sfl00230
Class: Metabolism > Nucleotide metabolism

Modules complete in this genome:
  De novo purine biosynthesis, PRPP + glutamine => IMP (M00048)
  Adenine ribonucleotide biosynthesis, IMP => ADP,ATP (M00049)
  Guanine ribonucleotide biosynthesis, IMP => GDP,GTP (M00050)
  Deoxyribonucleotide biosynthesis, ADP/GDP/CDP/UDP => dATP/dGTP/dCTP/dUTP (M00053)
  PRPP biosynthesis, ribose-5P => PRPP (M00005)
  Adenine ribonucleotide degradation, AMP => Urate (M00958)
